Sulfur metabolism in Streptococcus intermedius F0413
Subsystem of AGORA2 Streptococcus intermedius F0413, a genome-scale metabolic model of Streptococcus intermedius F0413, version 2.01. It holds 6 reactions and 14 genes.

1. S-Alkyl-L-cysteine S-oxide alkyl-sulfenate-lyase (ACOASL)
   S-Alkyl-L-cysteine S-oxide ⇌ 2-aminoacrylic acid + Alkyl sulfenate  (cytosol)
   Genes: HMPREF9177_RS01065 or WP_003072225.1 or DQN42_RS05425 or HMPREF9177_RS01780

2. thiol-containing-reductant:hydroperoxide oxidoreductase (H2O2OR)
   2 Aryl thiol + Hydroperoxide ⇌ H2O + alcohol + Oxidized thiol-containing reductant (R-S-S-R)  (cytosol)
   Genes: ahpC

3. 2-mercaptoethanesulfonate,acetoacetate:NADP+ oxidoreductase (MESAAOR)
   Acetoacetate + Coenzyme M + NADP+ ⇌ CO2 + NADPH + 2-(2-Oxopropylthio)ethanesulfonate  (cytosol)
   Genes: WP_003073718.1

4. S-Methyl-3-phospho-1-thio-D-glycerate phosphohydrolase (MPTGPH)
   H2O + S-Methyl-3-phospho-1-thio-D-glycerate ⇌ H+ + S-Methyl-1-thio-D-glycerate + phosphate  (cytosol)
   Genes: HMPREF9177_RS09430 or DQN42_RS09490

5. Thioredoxin reductase (EC 1.8.1.9) (TRDRr)
   H+ + NADPH + Oxidized thioredoxin ⇌ NADP+ + Reduced thioredoxin  (cytosol)
   Genes: HMPREF9177_RS00975 or HMPREF9177_RS04970

6. Thiosulfate thiol sulfurtransferase (TSULST)
   2 Reduced glutathione + thiosulfate(2-) ⇌ Oxidized glutathione + Hydrogen sulfide + Sulfite  (cytosol)
   Genes: WP_003072292.1 or HMPREF9177_RS01265 or WP_003073738.1 or DQN42_RS05875